# Cardiolipin Biosynthesis CL(11:0/i-24:0/25:0/25:0) (SMP0615721)

Organism: Rattus norvegicus
Category: Metabolite Pathway / Metabolic
Propagated by homology from SMP0188919

## Summary
Cardiolipin (CL) is an important component of the inner mitochondrial membrane where it constitutes about 20% of the total lipid composition. It is essential for the optimal function of numerous enzymes that are involved in mitochondrial energy metabolism (Wikipedia). Cardiolipin biosynthesis occurs mainly in the mitochondria, but there also exists an alternative synthesis route for CDP-diacylglycerol that takes place in the endoplasmic reticulum. This second route may supplement this pathway. All membrane-localized enzymes are coloured dark green in the image. First, dihydroxyacetone phosphate (or glycerone phosphate) from glycolysis is used by the cytosolic enzyme glycerol-3-phosphate dehydrogenase [NAD(+)] to synthesize sn-glycerol 3-phosphate. Second, the mitochondrial outer membrane enzyme glycerol-3-phosphate acyltransferase esterifies an acyl-group to the sn-1 position of sn-glycerol 3-phosphate to form 1-acyl-sn-glycerol 3-phosphate (lysophosphatidic acid or LPA). Third, the enzyme 1-acyl-sn-glycerol-3-phosphate acyltransferase converts LPA into phosphatidic acid (PA or 1,2-diacyl-sn-glycerol 3-phosphate) by esterifying an acyl-group to the sn-2 position of the glycerol backbone. PA is then transferred to the inner mitochondrial membrane to continue cardiolipin synthesis. Fourth, magnesium-dependent phosphatidate cytidylyltransferase catalyzes the conversion of PA into CDP-diacylglycerol. Fifth, CDP-diacylglycerol--glycerol-3-phosphate 3-phosphatidyltransferase synthesizes phosphatidylglycerophosphate (PGP). Sixth, phosphatidylglycerophosphatase and protein-tyrosine phosphatase dephosphorylates PGP to form phosphatidylglycerol (PG). Last, cardiolipin synthase catalyzes the synthesis of cardiolipin by transferring a phosphatidyl group from a second CDP-diacylglycerol to PG. It requires a divalent metal cation cofactor.

## References
PMID 15057822, PMID 22673903, PMID 15489334, PMID 15632090